One subsystem of 2702.507 (emmamglass/bacterialvaginosis_interactions), a genome-scale metabolic model of Gardnerella vaginalis: 4 reactions and 3 genes.
The model file names no subsystems; reactions are grouped by the subsystem or pathway that their identifiers have in BiGG, VMH, KEGG or MetaCyc, so a group may be only a fragment of its pathway.
Identifiers like gvg:HMPREF0421_21230 are KEGG genes, often of other species, which seem to stand in for this genome's matching genes.

reaction | equation | compartment | EC | gene rule | PMID
Propionyl-Coa Carboxylase | ATP + Propionyl-CoA + H2CO3 → D-methylmalonyl-CoA + ADP + Phosphate + H+ | cytosol | 6.4.1.3 | gvg:HMPREF0421_21230 or gvh:HMPREF9231_0304 | -
Valine Transaminase | L-Valine + 2-Oxoglutarate ⇌ 3-Methyl-2-oxobutanoate + L-Glutamate | cytosol | 2.6.1.42, 2.6.1.6 | gva:HMPREF0424_0858 | -
Isoleucine Transaminase | L-Isoleucine + 2-Oxoglutarate ⇌ 3MOP + L-Glutamate | cytosol | 2.6.1.42 | gva:HMPREF0424_0858 | -
BRANCHED-CHAINAMINOTRANSFERLEU-RXN | L-Leucine + 2-Oxoglutarate ⇌ 4MOP + L-Glutamate | cytosol | 2.6.1.42, 2.6.1.6, 2.6.1.67 | gva:HMPREF0424_0858 | -

Subsystem: Valine, leucine and isoleucine degradation